EL (cumbof/muODE): ISOBILE-BIOSYN
Organism: an organism or community that the file does not name
8 reactions and 2 genes.

1. 3alpha-Hydroxy-5beta-cholanate:NAD+ oxidoreductase, EC 1.1.1.52
   NAD + Lithocholate <-> H+ + NADH + 3-Oxo-5beta-cholanate  (cytosol)
   KEGG R04139; MetaNetX MNXR108682

2. lithocholate dehydrogenase, EC 1.1.1.-
   NADP + Lithocholate <-> H+ + NADPH + 3-Oxo-5beta-cholanate  (cytosol)
   Genes: CP001726_1_690

3. 3beta-hydroxycholanate 3-dehydrogenase (NAD+) forming isoLCA, EC 1.1.1.391
   NAD + Isolithocholate <-> H+ + NADH + 3-Oxo-5beta-cholanate  (cytosol)
   Genes: CP001726_1_1323

4. 3beta-hydroxycholanate 3-dehydrogenase (NADP+) forming isoLCA
   NADP + Isolithocholate <-> H+ + NADPH + 3-Oxo-5beta-cholanate  (cytosol)
   Genes: CP001726_1_1323

5. 3beta-hydroxycholanate 3-dehydrogenase (NAD+) forming isoDCA, EC 1.1.1.391
   NAD + 3beta,12alpha-dihydroxy-5beta-cholan-24-oate <-> H+ + NADH + (5beta,12alpha)-12-hydroxy-3-oxocholan-24-oate  (cytosol)
   Genes: CP001726_1_1323

6. 3alpha-hydroxycholanate dehydrogenase (NADP+) utilizing DCA
   NADP + Deoxycholate <-> H+ + NADPH + (5beta,12alpha)-12-hydroxy-3-oxocholan-24-oate  (cytosol)
   Genes: CP001726_1_690

7. 3alpha-hydroxycholanate dehydrogenase (NAD+) utilizing DCA
   NAD + Deoxycholate <-> H+ + NADH + (5beta,12alpha)-12-hydroxy-3-oxocholan-24-oate  (cytosol)

8. 3beta-hydroxycholanate 3-dehydrogenase (NADP+) forming isoDCA
   NADP + 3beta,12alpha-dihydroxy-5beta-cholan-24-oate <-> H+ + NADPH + (5beta,12alpha)-12-hydroxy-3-oxocholan-24-oate  (cytosol)
   Genes: CP001726_1_1323

Genes: CP001726_1_690, CP001726_1_1323